Thiamine metabolism - Pandoraea sp. XJJ-1
KEGG pathway panx00730
Organism: Pandoraea sp. XJJ-1 (Prokaryotes > Bacteria > Betaproteobacteria > Pandoraea)
Projected from a reference pathway through KEGG orthologs, so not all of it need apply to this organism.
Only part of this genome's gene assignments is listed here.
Class: Metabolism > Metabolism of cofactors and vitamins

## Reactions
Aminoimidazole ribotide => 4-Amino-2-methyl-5-(phosphooxymethyl)pyrimidine. Aminoimidazole ribotide + S-Adenosyl-L-methionine <=> 4-Amino-2-methyl-5-(phosphooxymethyl)pyrimidine + 5'-Deoxyadenosine + L-Methionine + Formate + CO (R03472, EC 4.1.99.17). Catalysed by phosphomethylpyrimidine synthase: thiC (OYT13_19095).
Thiamin monophosphate => Thiamin diphosphate. ATP + Thiamin monophosphate <=> ADP + Thiamin diphosphate (R00617, EC 2.7.4.16). Catalysed by thiamine-monophosphate kinase: thiL (OYT13_21870).
Thiamin monophosphate => Thiamine. Thiamin monophosphate + H2O <=> Thiamine + Orthophosphate (R02135, EC 3.1.3.100). Catalysed by ribosome biogenesis GTPase / thiamine phosphate phosphatase: rsgA (OYT13_07855).
Thiamin diphosphate => Thiamin monophosphate. Thiamin diphosphate + H2O <=> Thiamin monophosphate + Orthophosphate (R00615, EC 3.6.1.-). Catalysed by ribosome biogenesis GTPase / thiamine phosphate phosphatase: rsgA.
Thiamin diphosphate => Thiamin triphosphate. Thiamin diphosphate + ADP <=> Thiamin triphosphate + AMP (R11319, EC 2.7.4.3). Catalysed by adenylate kinase: adk (OYT13_19550).
D-Glyceraldehyde 3-phosphate + Pyruvate => 1-Deoxy-D-xylulose 5-phosphate. Pyruvate + D-Glyceraldehyde 3-phosphate <=> 1-Deoxy-D-xylulose 5-phosphate + CO2 (R05636, EC 2.2.1.7). Catalysed by 1-deoxy-D-xylulose-5-phosphate synthase: dxs (OYT13_06665), dxs (OYT13_15600).
